One carbon pool by folate in Rickettsia prowazekii str. NMRC Madrid E
Subsystem of 1290427.3 (emmamglass/PATHGENN), a genome-scale metabolic model of Rickettsia prowazekii str. NMRC Madrid E. It holds 5 reactions and 6 genes.
The model file names no subsystems; reactions are grouped by the subsystem or pathway that their identifiers have in BiGG, VMH, KEGG or MetaCyc, so a group may be only a fragment of its pathway.
The model names genes by KEGG entries, such as tmr:Tmar_0918. These are probably homologs, not this organism's own genes.

1. 10-Formyltetrahydrofolate:L-methionyl-tRNA N-formyltransferase (rxn30128_c), EC 2.1.2.9
   10-Formyltetrahydrofolate + L-Methionyl-tRNA <=> Tetrahydrofolate + N-Formylmethionyl-tRNA + H+  (cytosol)
   Genes: tmr:Tmar_0918 or srb:P148_SR1C001G0826 or rpl:H375_4110

2. RXN-6321 (rxn24149_c), EC 2.1.2.10
   5-Formyltetrahydrofolate + H+ => 5-10-Methenyltetrahydrofolate + H2O  (cytosol)
   Genes: hwa:HQ_3112A

3. Methenyltetrahydrofolate Cyclohydrolase (rxn35246_c), EC 3.5.4.9
   H+ + 10-Formyltetrahydrofolate <=> H2O + 5-10-Methenyltetrahydrofolate  (cytosol)
   Genes: rpn:H374_5500

4. Methylenetetrahydrofolate Dehydrogenase (Nadp+) (rxn32777_c), EC 1.5.1.5
   NADPH + 5-10-Methenyltetrahydrofolate <=> NADP + 5-10-Methylenetetrahydrofolate  (cytosol)
   Genes: rpn:H374_5500

5. 5-Formyltetrahydrofolate Cyclo-Ligase (rxn32228_c), EC 6.3.3.2
   ATP + 5-Formyltetrahydrofolate => ADP + Phosphate + 5-10-Methenyltetrahydrofolate  (cytosol)
   Genes: rpo:MA1_02240